AGORA2 Escherichia coli O111 H11 str CVM9553: Purine synthesis
Organism: Escherichia coli O111 H11 str CVM9553
13 reactions and 12 genes.

1. adenylsuccinate lyase, EC 4.3.2.2
   N6-(1,2-Dicarboxyethyl)-AMP ⇌ AMP + Fumarate  (cytosol)
   Genes: BC10_RS02345

2. adenylosuccinate lyase, EC 4.3.2.2
   (S)-2-[5-Amino-1-(5-phospho-D-ribosyl)imidazole-4-carboxamido]succinate ⇌ 5-Amino-1-(5-Phospho-D-ribosyl)imidazole-4-carboxamide + Fumarate  (cytosol)
   Genes: BC10_RS02345

3. Phosphoribosylaminoimidazolecarboxamide Formyltransferase, EC 2.1.2.3
   10-Formyltetrahydrofolate + 5-Amino-1-(5-Phospho-D-ribosyl)imidazole-4-carboxamide ⇌ 5-Formamido-1-(5-phospho-D-ribosyl)imidazole-4-carboxamide + 5,6,7,8-Tetrahydrofolate  (cytosol)
   Genes: 1165947.3.4331_12.peg

4. IMP Cyclohydrolase, EC 2.1.2.3, 3.5.4.10
   H2O + IMP ⇌ 5-Formamido-1-(5-phospho-D-ribosyl)imidazole-4-carboxamide  (cytosol)
   Genes: 1165947.3.4331_12.peg

5. Glutamine Phosphoribosyldiphosphate Amidotransferase, EC 2.4.2.14
   L-glutamine + H2O + 5-Phospho-alpha-D-ribose 1-diphosphate → L-glutamate + Diphosphate + 5-Phospho-beta-D-ribosylamine  (cytosol)
   Genes: 1165947.3.1944.peg

6. phosphoribosylglycinamide synthetase, EC 6.3.4.13
   ATP + Glycine + 5-Phospho-beta-D-ribosylamine → ADP + N1-(5-Phospho-D-ribosyl)glycinamide + H+ + phosphate  (cytosol)
   Genes: 1165947.3.4332.peg

7. phosphoribosylglycinamide formyltransferase, irreversible, EC 2.1.2.2
   10-Formyltetrahydrofolate + N1-(5-Phospho-D-ribosyl)glycinamide → N2-Formyl-N1-(5-phospho-D-ribosyl)glycinamide + H+ + 5,6,7,8-Tetrahydrofolate  (cytosol)
   Genes: 1165947.3.3880_4.peg or 1165947.3.570_3.peg

8. Phosphoribosylformylglycinamidine Synthase, EC 6.3.5.3
   ATP + N2-Formyl-N1-(5-phospho-D-ribosyl)glycinamide + L-glutamine + H2O → ADP + 2-(Formamido)-N1-(5-phospho-D-ribosyl)acetamidine + L-glutamate + H+ + phosphate  (cytosol)
   Genes: 1165947.3.2166_5_6.peg or 1165947.3.2166_5_6.peg

9. phosphoribosylaminoimidazole synthase, EC 6.3.3.1
   ATP + 2-(Formamido)-N1-(5-phospho-D-ribosyl)acetamidine → ADP + 5-amino-1-(5-phospho-D-ribosyl)imidazole + 2 H+ + phosphate  (cytosol)
   Genes: 1165947.3.571_8.peg

10. Phosphoribosylaminoimidazole carboxylase, EC 4.1.1.21
   5-amino-1-(5-phospho-D-ribosyl)imidazole + ATP + Bicarbonate → 5-amino-1-(5-phospho-D-ribosyl)imidazole-4-carboxylate + ADP + H+ + phosphate  (cytosol)
   Genes: 1165947.3.5119_9.peg

11. phosphoribosylaminoimidazolesuccinocarboxamide synthase, EC 6.3.2.6
   5-amino-1-(5-phospho-D-ribosyl)imidazole-4-carboxylate + L-aspartate + ATP → (S)-2-[5-Amino-1-(5-phospho-D-ribosyl)imidazole-4-carboxamido]succinate + ADP + H+ + phosphate  (cytosol)
   Genes: 1165947.3.452_10.peg

12. GAR transformylase-T, EC 2.1.2.-
   ATP + Formate + N1-(5-Phospho-D-ribosyl)glycinamide → ADP + N2-Formyl-N1-(5-phospho-D-ribosyl)glycinamide + H+ + phosphate  (cytosol)
   Genes: BC10_RS20665

13. Insosine Kinase, EC 2.7.1.73
   ATP + Inosine → ADP + H+ + IMP  (cytosol)
   Genes: BC10_RS18665

Genes: BC10_RS02345, 1165947.3.4331_12.peg, 1165947.3.5119_9.peg, 1165947.3.3880_4.peg, 1165947.3.570_3.peg, BC10_RS20665, 1165947.3.1944.peg, BC10_RS18665, 1165947.3.4332.peg, 1165947.3.571_8.peg, 1165947.3.452_10.peg, 1165947.3.2166_5_6.peg